Alternate Carbon and Nitrogen source, Amines and Polyamines Metabolism in an organism or community that the file does not name
Subsystem of lane122s000543_bin.1.p (franciscozorrilla/soil_auxo), a genome-scale metabolic model of an organism or community that the file does not name. It holds 3 reactions and 1 gene.
The model file names no subsystems; reactions are grouped by the subsystem or pathway that their identifiers have in BiGG, VMH, KEGG or MetaCyc, so a group may be only a fragment of its pathway.

1. Betaine-aldehyde dehydrogenase, EC 1.2.1.8
   Betaine aldehyde + H2O + NADP+ → Glycine betaine + 2 H+ + NADPH  (cytosol)
   Genes: NODE_9_length_184793_cov_108_979623_15
   Rhea 30067, 30068; KEGG R02566; MetaNetX MNXR96238

2. Glycine betaine demethylase
   Glycine betaine + H2O + O2 → N,N-Dimethylglycine + Formaldehyde + Hydrogen peroxide  (cytosol)

3. Dimethylglycine dehydrogenase
   N,N-Dimethylglycine + H2O + NAD+ ⇌ Formaldehyde + H+ + NADH + Sarcosine  (cytosol)